38284.26 (emmamglass/ProbioticsAndWomensHealth): Terpenoid backbone biosynthesis
Organism: Corynebacterium accolens
13 reactions and 11 genes.
The model file names no subsystems; reactions are grouped by the subsystem or pathway that their identifiers have in BiGG, VMH, KEGG or MetaCyc, so a group may be only a fragment of its pathway.
The model names genes by KEGG entries, such as cmin:NCTC10288_00358. These are probably homologs, not this organism's own genes.

reaction | equation | compartment | EC | gene rule | PMID
rxn28646_c: 2-C-methyl-D-erythritol 2,4-cyclodiphosphate synthase | CMP + 2-C-methyl-D-erythritol2-4-cyclodiphosphate → 2-phospho-4--cytidine5-diphospho-2-C-methyl-D-erythritol | cytosol | 4.6.1.12 | cmin:NCTC10288_00358 | -
rxn27525_c: Cdp-Me Kinase | 4--cytidine5-diphospho-2-C-methyl-D-erythritol + ATP ⇌ ADP + H+ + 2-phospho-4--cytidine5-diphospho-2-C-methyl-D-erythritol | cytosol | 2.7.1.148 | cee:CENDO_03825 | -
rxn32619_c: (E)-4-hydroxy-3-methylbut-2-en-1-yl-diphosphate:oxidized ferredoxin | 2 H+ + 2-C-methyl-D-erythritol2-4-cyclodiphosphate + 2 Reducedferredoxin ⇌ H2O + 1-Hydroxy-2-methyl-2-butenyl 4-diphosphate + 2 Oxidizedferredoxin | cytosol | 1.17.7.1 | cstr:CBE89_05670 | -
rxn26481_c: (E)-4-hydroxy-3-methylbut-2-en-1-yl diphosphate reductase | 1-Hydroxy-2-methyl-2-butenyl 4-diphosphate + NADH + H+ → H2O + NAD + DMAPP | cytosol | 1.17.1.2 | ccj:UL81_04380 or mtho:MOTHE_c13140 | -
rxn19936_c: Isopentenylpyrophosphate Isomerase | Isopentenyldiphosphate ⇌ DMAPP | cytosol | 5.3.3.2 | cstr:CBE89_04275 | -
rxn38135_c: (2E,6E)-farnesyl diphosphate synthetase | Isopentenyldiphosphate + DMAPP → PPi + H+ + Geranyldiphosphate | cytosol | 2.5.1.1 | car:cauri_1683 | -
rxn14126_c: Z-farnesyl diphosphate synthase | Geranyldiphosphate + Isopentenyldiphosphate → (2Z,6E)-Farnesyl diphosphate + PPi + H+ | cytosol | 2.5.1.68 | cstr:CBE89_08970 | -
rxn38104_c: (2E,6E)-farnesyl diphosphate synthase | Isopentenyldiphosphate + Geranyldiphosphate → Farnesyldiphosphate + PPi + H+ | cytosol | 2.5.1.10 | car:cauri_1683 | -
rxn38099_c: Trans,Trans-Farnesyl-Diphosphate:Isopentenyl-Diphosphate Farnesyltranstransferase | Isopentenyldiphosphate + Farnesyldiphosphate → Geranylgeranyl diphosphate + PPi + H+ | cytosol | 2.5.1.29 | car:cauri_1683 | -
rxn29019_c: Heppp Synthase | 4 Isopentenyldiphosphate + Farnesyldiphosphate → all-trans-Heptaprenyl diphosphate + 4 PPi + 4 H+ | cytosol | 2.5.1.30 | csp:WM42_1009 | -
rxn19956_c: (E)-4-hydroxy-3-methylbut-2-en-1-yl diphosphate reductase | NADPH + H+ + 1-Hydroxy-2-methyl-2-butenyl 4-diphosphate → H2O + NADP + Isopentenyldiphosphate | cytosol | 1.17.1.2 | ccj:UL81_04380 or mtho:MOTHE_c13140 | -
rxn32376_c: Di-Trans,Poly-Cis-Decaprenyl-Diphosphate:Isopentenyl-Diphosphate | 7 Isopentenyldiphosphate + trans,trans,cis-Geranylgeranyl diphosphate → Bactoprenyl diphosphate + 7 PPi + 7 H+ | cytosol | 2.5.1.31 | ccj:UL81_08460 | -
rxn19646_c: 1-Deoxy-D-xylulose-5-phosphate isomeroreductase | 2-C-methyl-D-erythritol4-phosphate + NADP ⇌ 1-deoxy-D-xylulose5-phosphate + NADPH + H+ | cytosol | 1.1.1.267 | cstr:CBE89_05660 | -

Genes: cmin:NCTC10288_00358, ccj:UL81_08460, cstr:CBE89_04275, ccj:UL81_04380, mtho:MOTHE_c13140, cstr:CBE89_08970, car:cauri_1683, csp:WM42_1009, cstr:CBE89_05670, cee:CENDO_03825, cstr:CBE89_05660